Smeli (Unsaif/metabolic_modelling_advancements): Carbohydrates and related molecules
Organism: Sinorhizobium meliloti 1021
11 reactions and 8 genes.
The model file names no subsystems; reactions are grouped by the subsystem or pathway that their identifiers have in BiGG, VMH, KEGG or MetaCyc, so a group may be only a fragment of its pathway.

1. Aldehyde dehydrogenase  propanal  NAD
   H2O + NAD+ + Propanal -> 2 H+ + NADH + Propionate (n-C3:0)  (cytosol)
   Genes: NP_436440.1

2. Aldehyde dehydrogenase  aminoacetaldehyde  NAD
   H2O + NAD+ + Aminoacetaldehyde -> Glycine + H+ + NADH  (cytosol)
   Genes: NP_436440.1

3. Aldehyde dehydrogenase  hexanal  NAD, EC 1.2.1.3, 1.2.1.36, 1.2.1.48
   H2O + NAD+ + Hexanal -> 2 H+ + Hexanoate (n-C6:0) + NADH  (cytosol)
   Genes: NP_436440.1

4. FORAMD, EC 3.5.1.49
   H2O + Formamide -> Formate + Ammonium  (cytosol)
   Genes: NP_387199.1

5. Glyoxalate carboligase, EC 4.1.1.47
   2 Glyoxylate + H+ -> CO2 + 2 Hydroxy 3 oxopropanoate  (cytosol)
   Genes: NP_436635.1

6. 2 hydroxy 3 oxopropionate reductase  NAD, EC 1.1.1, 1.1.1.60
   (R)-Glycerate + NAD+ <-> H+ + NADH + 2 Hydroxy 3 oxopropanoate  (cytosol)
   Genes: NP_385983.1

7. Inositol catabolic reactions  lumped
   ATP + 2-Inosose -> ADP + Dihydroxyacetone phosphate + 2 H+ + Malonate semialdehyde  (cytosol)

8. Alpha N arabinofuranosidase
   3 H2O + Alpha L Arabinan -> 3 L-Arabinose  (extracellular space)
   Genes: NP_437586.1

9. Maltodextrin glucosidase  dextrin
   2 H2O + Dextrin -> 2 D-Glucose  (cytosol)
   Genes: NP_384804.1

10. Salicin 6 phosphate glucohydrolase, EC 3.2.1.86
   H2O + Salicin 6-phosphate -> D-Glucose 6-phosphate + 2 Hydroxymethyl phenol  (cytosol)
   Genes: NP_437829.1

11. Tartrate decarboxylase, EC 4.1.1.73
   H+ + L-tartrate -> CO2 + (R)-Glycerate  (cytosol)
   Genes: NP_436262.1